Model Exported from COBRA Toolbox (emilpaulitz/PCM): galactolipid synthesis, eukaryotic pathway
Organism: an organism or community that the file does not name
9 reactions and 3 genes.

reaction | equation | compartment | EC | gene rule | PMID
MGDGS_h4: monogalactosyldiacylglycerol synthase | UDP-alpha-D-galactose [chloroplast] + [GL0201] DG(18:2(9Z,12Z)/18:2(9Z,12Z)) [chloroplastMembrane] → Uridine diphosphate [chloroplast] + H+, proton [chloroplast] + [GL0501] MGDG(18:2(9Z,12Z)/18:2(9Z,12Z)) [chloroplastMembrane] | several | 2.4.1.46 | - | 11553816
FAD6_h12: omega-6 fatty acid desaturase, chloroplastic | O2, oxygen [chloroplast] + 2 H+, proton [chloroplast] + 2 Reduced ferredoxin [chloroplast] + [GL0501] MGDG(18:1(9Z)/18:2(9Z,12Z)) [chloroplastMembrane] → 2 H2O, water [chloroplast] + 2 Oxidized ferredoxin [chloroplast] + [GL0501] MGDG(18:2(9Z,12Z)/18:2(9Z,12Z)) [chloroplastMembrane] | several | 1.14.19.23 | ATYo_0_4G38360 | -
FAD7_8_h12: sn-2 acyl-lipid omega-3 desaturase, chloroplastic | O2, oxygen [chloroplast] + 2 H+, proton [chloroplast] + 2 Reduced ferredoxin [chloroplast] + [GL0501] MGDG(18:2(9Z,12Z)/18:2(9Z,12Z)) [chloroplastMembrane] → 2 H2O, water [chloroplast] + 2 Oxidized ferredoxin [chloroplast] + [GL0501] MGDG(18:2(9Z,12Z)_18:3(9Z,12Z,15Z)) [chloroplastMembrane] | several | 1.14.19.35 | ATYo_0_3G20060 or ATYo_0_5G14280 | 15545277
FAD7_8_h13: sn-2 acyl-lipid omega-3 desaturase, chloroplastic | O2, oxygen [chloroplast] + 2 H+, proton [chloroplast] + 2 Reduced ferredoxin [chloroplast] + [GL0501] MGDG(18:2(9Z,12Z)_18:3(9Z,12Z,15Z)) [chloroplastMembrane] → 2 H2O, water [chloroplast] + 2 Oxidized ferredoxin [chloroplast] + [GL0501] MGDG(18:3(9Z,12Z,15Z)/18:3(9Z,12Z,15Z)) [chloroplastMembrane] | several | 1.14.19.35 | ATYo_0_3G20060 or ATYo_0_5G14280 | 15545277
FAD7_8_h11: sn-2 acyl-lipid omega-3 desaturase, chloroplastic | O2, oxygen [chloroplast] + 2 H+, proton [chloroplast] + 2 Reduced ferredoxin [chloroplast] + [GL0501] MGDG(16:0/18:2(9Z,12Z)), eukaryotic [chloroplastMembrane] → 2 H2O, water [chloroplast] + 2 Oxidized ferredoxin [chloroplast] + [GL0501] MGDG(16:0/18:3(9Z,12Z,15Z)), eukaryotic [chloroplastMembrane] | several | 1.14.19.35 | ATYo_0_3G20060 or ATYo_0_5G14280 | 15545277
FAD6_h13: omega-6 fatty acid desaturase, chloroplastic | O2, oxygen [chloroplast] + 2 H+, proton [chloroplast] + 2 Reduced ferredoxin [chloroplast] + [GL0501] DGDG(18:1(9Z)_18:2(9Z,12Z)) [chloroplastMembrane] → 2 H2O, water [chloroplast] + 2 Oxidized ferredoxin [chloroplast] + [GL0501] DGDG(18:2(9Z,12Z)/18:2(9Z,12Z)) [chloroplastMembrane] | several | 1.14.19.23 | ATYo_0_4G38360 | -
FAD7_8_h15: sn-2 acyl-lipid omega-3 desaturase, chloroplastic | O2, oxygen [chloroplast] + 2 H+, proton [chloroplast] + 2 Reduced ferredoxin [chloroplast] + [GL0501] DGDG(18:2(9Z,12Z)/18:2(9Z,12Z)) [chloroplastMembrane] → 2 H2O, water [chloroplast] + 2 Oxidized ferredoxin [chloroplast] + [GL0501] DGDG(18:2(9Z,12Z)_18:3(9Z,12Z,15Z)) [chloroplastMembrane] | several | 1.14.19.35 | ATYo_0_3G20060 or ATYo_0_5G14280 | 15545277
FAD7_8_h16: sn-2 acyl-lipid omega-3 desaturase, chloroplastic | O2, oxygen [chloroplast] + 2 H+, proton [chloroplast] + 2 Reduced ferredoxin [chloroplast] + [GL0501] DGDG(18:2(9Z,12Z)_18:3(9Z,12Z,15Z)) [chloroplastMembrane] → 2 H2O, water [chloroplast] + 2 Oxidized ferredoxin [chloroplast] + [GL0501] DGDG(18:3(9Z,12Z,15Z)/18:3(9Z,12Z,15Z)) [chloroplastMembrane] | several | 1.14.19.35 | ATYo_0_3G20060 or ATYo_0_5G14280 | 15545277
FAD7_8_h14: sn-2 acyl-lipid omega-3 desaturase, chloroplastic | O2, oxygen [chloroplast] + 2 H+, proton [chloroplast] + 2 Reduced ferredoxin [chloroplast] + [GL0501] DGDG(16:0/18:2(9Z,12Z)), eukaryotic [chloroplastMembrane] → 2 H2O, water [chloroplast] + 2 Oxidized ferredoxin [chloroplast] + [GL0501] DGDG(16:0/18:3(9Z,12Z,15Z)), eukaryotic [chloroplastMembrane] | several | 1.14.19.35 | ATYo_0_3G20060 or ATYo_0_5G14280 | 15545277